One subsystem of iCTH775 (maranasgroup/iCTH669), a genome-scale metabolic model of an organism or community that the file does not name: 8 reactions and 15 genes.
The model file names no subsystems; reactions are grouped by the subsystem or pathway that their identifiers have in BiGG, VMH, KEGG or MetaCyc, so a group may be only a fragment of its pathway.

- L Asparagine e [extracellular space] + ATP_c [cytosol] + H2O_c [cytosol] <-> L Asparagine c [cytosol] + H plus c [cytosol] + Phosphate_c [cytosol] + ADP_c [cytosol]. L asparagine reversible transport via abc system, encoded by CLO1313_RS04075_CDS_1 [CLO1313_RS04075] and CLO1313_RS04085_CDS_1 [CLO1313_RS04085] and CLO1313_RS15005_CDS_1 [CLO1313_RS15005] and CLO1313_RS15010_CDS_1 [CLO1313_RS15010].
- Glycine_e [extracellular space] + ATP_c [cytosol] + H2O_c [cytosol] <-> Glycine_c [cytosol] + Phosphate_c [cytosol] + ADP_c [cytosol] + H plus c [cytosol]. L glycine reversible transport via abc system, encoded by CLO1313_RS07445_CDS_1 [CLO1313_RS07445] and CLO1313_RS07450_CDS_1 [CLO1313_RS07450] and CLO1313_RS07455_CDS_1 [CLO1313_RS07455].
- ATP_c [cytosol] + H2O_c [cytosol] + L Threonine e [extracellular space] <-> ADP_c [cytosol] + H plus c [cytosol] + L Threonine c [cytosol] + Phosphate_c [cytosol]. polar amino acid transport system via abc system (threonine) (EC 7.4.2.1), encoded by GenBank_diguanylate_cyclase/phosphodiesterase_with_PAS/PAC_sensors and GenBank_ABC_transporter_related_protein_1456 and GenBank_polar_amino_acid_ABC_transporter_inner_membrane_subunit_1457 and GenBank_extracellular_solute__binding_protein_family_3_1458 and GenBank_extracellular_solute__binding_protein_family_3_2982.
- ATP_c [cytosol] + H2O_c [cytosol] + L Tyrosine e [extracellular space] <-> ADP_c [cytosol] + H plus c [cytosol] + L Tyrosine c [cytosol] + Phosphate_c [cytosol]. polar amino acid transport system via abc system (tyrosine) (EC 7.4.2.1), encoded by GenBank_diguanylate_cyclase/phosphodiesterase_with_PAS/PAC_sensors and GenBank_ABC_transporter_related_protein_1456 and GenBank_polar_amino_acid_ABC_transporter_inner_membrane_subunit_1457 and GenBank_extracellular_solute__binding_protein_family_3_1458 and GenBank_extracellular_solute__binding_protein_family_3_2982.
- ATP_c [cytosol] + H2O_c [cytosol] + L Serine e [extracellular space] <-> ADP_c [cytosol] + H plus c [cytosol] + L Serine c [cytosol] + Phosphate_c [cytosol]. polar amino acid transport system via abc system (serine) (EC 7.4.2.1), encoded by GenBank_diguanylate_cyclase/phosphodiesterase_with_PAS/PAC_sensors and GenBank_ABC_transporter_related_protein_1456 and GenBank_polar_amino_acid_ABC_transporter_inner_membrane_subunit_1457 and GenBank_extracellular_solute__binding_protein_family_3_1458 and GenBank_extracellular_solute__binding_protein_family_3_2982.
- ATP_c [cytosol] + H2O_c [cytosol] + L Tryptophan e [extracellular space] <-> ADP_c [cytosol] + H plus c [cytosol] + L Tryptophan c [cytosol] + Phosphate_c [cytosol]. polar amino acid transport system via abc system (tryptophan) (EC 7.4.2.1), encoded by GenBank_diguanylate_cyclase/phosphodiesterase_with_PAS/PAC_sensors and GenBank_ABC_transporter_related_protein_1456 and GenBank_polar_amino_acid_ABC_transporter_inner_membrane_subunit_1457 and GenBank_extracellular_solute__binding_protein_family_3_1458 and GenBank_extracellular_solute__binding_protein_family_3_2982.
- ATP_c [cytosol] + H2O_c [cytosol] + L Arginine e [extracellular space] <-> ADP_c [cytosol] + H plus c [cytosol] + L Arginine c [cytosol] + Phosphate_c [cytosol]. arginine/lysine/histidine transporter system via abc system (arginine) (EC 7.4.2.1), encoded by GenBank_extracellular_solute__binding_protein_family_3_2278 and GenBank_polar_amino_acid_ABC_transporter_inner_membrane_subunit_2279 and GenBank_ABC_transporter_related_protein_2280.
- ATP_c [cytosol] + H2O_c [cytosol] + L Lysine e [extracellular space] <-> ADP_c [cytosol] + H plus c [cytosol] + L Lysine c [cytosol] + Phosphate_c [cytosol]. arginine/lysine/histidine transporter system via abc system (lysine) (EC 7.4.2.1), encoded by GenBank_extracellular_solute__binding_protein_family_3_2278 and GenBank_polar_amino_acid_ABC_transporter_inner_membrane_subunit_2279 and GenBank_ABC_transporter_related_protein_2280.

Subsystem: ATP-driven transport